Purine metabolism in Zunongwangia profunda SM-A87
Subsystem of KBase model GCF_000023465.1, a genome-scale metabolic model of Zunongwangia profunda SM-A87. It holds 55 reactions and 44 genes.
The model file names no subsystems; reactions are grouped by the subsystem or pathway that their identifiers have in BiGG, VMH, KEGG or MetaCyc, so a group may be only a fragment of its pathway.

1. guanosine-3',5'-bis(diphosphate) 3'-diphosphohydrolase (rxn00242_c0), EC 3.1.7.2
   H2O + Guanosine 3',5'-bis(diphosphate) → PPi + GDP  (cytosol)
   Genes: ZPR_RS07955

2. ATP:AMP phosphotransferase (rxn00097_c0), EC 2.7.4.3
   ATP + AMP + H+ ⇌ 2 ADP  (cytosol)
   Genes: ZPR_RS18470

3. 1-(5-Phospho-D-ribosyl)-5-amino-4-imidazolecarboxylate carboxy-lyase (rxn02938_c0), EC 4.1.1.21
   H+ + 5'-Phosphoribosyl-4-carboxy-5-aminoimidazole → CO2 + AIR  (cytosol)
   Genes: (purE [ZPR_RS18485] and ZPR_RS18480) or ZPR_RS18480 or purE [ZPR_RS18485]

4. 2-(Formamido)-N1-(5-phosphoribosyl)acetamidine cyclo-ligase (ADP-forming) (rxn02937_c0), EC 6.3.3.1
   ATP + 5'-Phosphoribosylformylglycinamidine ⇌ ADP + Phosphate + H+ + AIR  (cytosol)
   Genes: ZPR_RS14965

5. rxn04457 (rxn04457_c0)
   5-Hydroxy-2-oxo-4-ureido-2,5-dihydro-1H-imidazole-5-carboxylate → CO2 + (R)-Allantoin  (cytosol)

6. 5-phosphoribosylamine:diphosphate phospho-alpha-D-ribosyltransferase (glutamate-amidating) (rxn00790_c0), EC 2.4.2.14
   H2O + L-Glutamine + PRPP → PPi + L-Glutamate + H+ + 5-Phosphoribosylamine  (cytosol)
   Genes: ZPR_RS01315

7. 5-Phospho-D-ribosylamine:glycine ligase (ADP-forming) (rxn02895_c0), EC 6.3.4.13
   ATP + Glycine + 5-Phosphoribosylamine → ADP + Phosphate + H+ + GAR  (cytosol)
   Genes: purD [ZPR_RS00225]

8. 10-Formyltetrahydrofolate:5'-phosphoribosylglycinamide formyltransferase (rxn03004_c0), EC 2.1.2.2
   10-Formyltetrahydrofolate + GAR ⇌ H+ + Tetrahydrofolate + N-Formyl-GAR  (cytosol)
   Genes: purN [ZPR_RS01330]

9. 10-Formyltetrahydrofolate:5'-phosphoribosyl-5-amino-4-imidazolecarboxamide formyltransferase (rxn03137_c0), EC 2.1.2.3
   10-Formyltetrahydrofolate + AICAR ⇌ Tetrahydrofolate + FAICAR  (cytosol)
   Genes: purH [ZPR_RS03190]

10. IMP 1,2-hydrolase (decyclizing) (rxn00832_c0), EC 2.1.2.3, 3.5.4.10
   H2O + IMP ⇌ FAICAR  (cytosol)
   Genes: purH [ZPR_RS03190]

11. 5'-Phosphoribosylformylglycinamide:L-glutamine amido-ligase (ADP-forming) (rxn03084_c0), EC 6.3.5.3
   H2O + ATP + L-Glutamine + N-Formyl-GAR → ADP + Phosphate + L-Glutamate + H+ + 5'-Phosphoribosylformylglycinamidine  (cytosol)
   Genes: purL [ZPR_RS11745]

12. ATP:GDP phosphotransferase (rxn00237_c0), EC 2.7.4.6
   ATP + GDP ⇌ ADP + GTP  (cytosol)
   Genes: ZPR_RS08020

13. Adenosine 5'-monophosphate phosphohydrolase (rxn00132_c0), EC 3.1.3.5
   H2O + AMP → Phosphate + Adenosine  (cytosol)
   Genes: ZPR_RS08600 and ZPR_RS08615 and ZPR_RS15410 and ZPR_RS15415

14. Adenosine:phosphate alpha-D-ribosyltransferase (rxn01138_c0), EC 2.4.2.1
   Phosphate + Adenosine ⇌ Adenine + Ribose 1-phosphate  (cytosol)
   Genes: ZPR_RS12800 and ZPR_RS19810

15. Adenine aminohydrolase (rxn00926_c0), EC 3.5.4.2
   H2O + H+ + Adenine → NH3 + HYXN  (cytosol)
   Genes: ade [ZPR_RS21820]

16. IMP:diphosphate phospho-D-ribosyltransferase (rxn00836_c0), EC 2.4.2.8
   PRPP + HYXN → PPi + H+ + IMP  (cytosol)
   Genes: hpt [ZPR_RS18475]

17. IMP:L-aspartate ligase (GDP-forming) (rxn00838_c0), EC 6.3.4.4
   GTP + L-Aspartate + IMP → Phosphate + GDP + 2 H+ + Adenylosuccinate  (cytosol)
   Genes: ZPR_RS10555 and ZPR_RS07945

18. N6-(1,2-dicarboxyethyl)AMP AMP-lyase (fumarate-forming) (rxn00800_c0), EC 4.3.2.2
   Adenylosuccinate ⇌ AMP + Fumarate  (cytosol)
   Genes: purB [ZPR_RS09990]

19. 1-(5'-Phosphoribosyl)-5-amino-4-(N-succinocarboxamide)-imidazole AMP-lyase (rxn03136_c0), EC 4.3.2.2
   SAICAR ⇌ H+ + Fumarate + AICAR  (cytosol)
   Genes: purB [ZPR_RS09990]

20. Inosine 5'-monophosphate phosphohydrolase (rxn00831_c0), EC 3.1.3.5, 3.1.3.99
   H2O + IMP → Phosphate + Inosine  (cytosol)
   Genes: ZPR_RS08600 and ZPR_RS08615 and ZPR_RS15410 and ZPR_RS15415

21. inosine:phosphate alpha-D-ribosyltransferase (rxn01358_c0), EC 2.4.2.1, 2.4.2.15
   Phosphate + Inosine ⇌ HYXN + Ribose 1-phosphate  (cytosol)
   Genes: ZPR_RS12800 and ZPR_RS19810

22. hypoxanthine:NAD+ oxidoreductase (rxn01297_c0), EC 1.17.1.4
   H2O + NAD + HYXN ⇌ NADH + H+ + XAN  (cytosol)
   Genes: ZPR_RS14155

23. xanthine:NAD+ oxidoreductase (rxn01522_c0), EC 1.1.1.204, 1.17.1.4
   H2O + NAD + XAN → NADH + H+ + Urate  (cytosol)
   Genes: ZPR_RS14155

24. XMP:pyrophosphate phosphoribosyltransferase (rxn01544_c0), EC 2.4.2.22, 2.4.2.8
   PRPP + XAN → PPi + H+ + XMP  (cytosol)
   Genes: hpt [ZPR_RS18475]

25. Xanthosine-5'-phosphate:L-glutamine amido-ligase (AMP-forming) (rxn00917_c0), EC 6.3.5.2
   H2O + ATP + L-Glutamine + XMP → PPi + AMP + L-Glutamate + 3 H+ + GMP  (cytosol)
   Genes: guaA [ZPR_RS13810]

26. inosine-5'-phosphate:NADP+ oxidoreductase (aminating) (rxn00837_c0), EC 1.6.6.8, 1.7.1.7
   NADPH + 2 H+ + GMP → NADP + NH3 + IMP  (cytosol)
   Genes: ZPR_RS07780

27. IMP:NAD+ oxidoreductase (rxn00834_c0), EC 1.1.1.205
   H2O + NAD + IMP ⇌ NADH + H+ + XMP  (cytosol)
   Genes: guaB [ZPR_RS04160]

28. Xanthosine 5'-phosphate phosphohydrolase (rxn01961_c0), EC 3.1.3.5
   H2O + XMP → Phosphate + Xanthosine  (cytosol)
   Genes: ZPR_RS08600 and ZPR_RS08615 and ZPR_RS15410 and ZPR_RS15415

29. Xanthosine:orthophosphate ribosyltransferase (rxn01649_c0), EC 2.4.2.-, 2.4.2.1
   Phosphate + Xanthosine ⇌ XAN + Ribose 1-phosphate  (cytosol)
   Genes: ZPR_RS12800 and ZPR_RS19810

30. guanosine:phosphate alpha-D-ribosyltransferase (rxn01548_c0), EC 2.4.2.1, 2.4.2.15
   Phosphate + Guanosine ⇌ Guanine + Ribose 1-phosphate  (cytosol)
   Genes: ZPR_RS12800 and ZPR_RS19810

31. GMP:diphosphate 5-phospho-alpha-D-ribosyltransferase (rxn00915_c0), EC 2.4.2.22, 2.4.2.7, 2.4.2.8
   PRPP + Guanine → PPi + H+ + GMP  (cytosol)
   Genes: hpt [ZPR_RS18475]

32. Guanosine 5'-monophosphate phosphohydrolase (rxn00913_c0), EC 3.1.3.5
   H2O + GMP → Phosphate + Guanosine  (cytosol)
   Genes: ZPR_RS08600 and ZPR_RS08615 and ZPR_RS15410 and ZPR_RS15415

33. ATP:GMP phosphotransferase (rxn00239_c0), EC 2.7.4.8
   ATP + H+ + GMP ⇌ ADP + GDP  (cytosol)
   Genes: gmk [ZPR_RS01600]

34. Deoxyguanosine:orthophosphate ribosyltransferase (rxn01446_c0), EC 2.4.2.1, 2.4.2.4
   Phosphate + Deoxyguanosine ⇌ Guanine + deoxyribose-1-phosphate  (cytosol)
   Genes: ZPR_RS12800 and ZPR_RS19810

35. Guanine aminohydrolase (rxn01225_c0), EC 3.5.4.3
   H2O + H+ + Guanine → NH3 + XAN  (cytosol)
   Genes: ZPR_RS09035

36. Deoxyadenosine:orthophosphate ribosyltransferase (rxn01859_c0), EC 2.4.2.1
   Phosphate + Deoxyadenosine ⇌ Adenine + deoxyribose-1-phosphate  (cytosol)
   Genes: ZPR_RS12800 and ZPR_RS19810

37. Deoxyinosine:orthophosphate ribosyltransferase (rxn01985_c0), EC 2.4.2.1, 2.4.2.4
   Phosphate + Deoxyinosine ⇌ HYXN + deoxyribose-1-phosphate  (cytosol)
   Genes: ZPR_RS12800 and ZPR_RS19810

38. 1-(5-Phosphoribosyl)-5-amino-4-carboxyimidazole:L-aspartate ligase (ADP-forming) (rxn03147_c0), EC 6.3.2.6
   ATP + L-Aspartate + 5'-Phosphoribosyl-4-carboxy-5-aminoimidazole → ADP + Phosphate + H+ + SAICAR  (cytosol)
   Genes: ZPR_RS08715

39. ATP:IDP phosphotransferase (rxn00515_c0), EC 2.7.4.6
   ATP + IDP ⇌ ADP + ITP  (cytosol)
   Genes: ZPR_RS08020

40. ADPribose ribophosphohydrolase (rxn00775_c0), EC 3.6.1.-, 3.6.1.13, 3.6.1.21
   H2O + ADPribose → AMP + 2 H+ + ribose-5-phosphate  (cytosol)
   Genes: ZPR_RS12360

41. 2'-Deoxyadenosine 5'-diphosphate:oxidized-thioredoxin 2'-oxidoreductase (rxn05231_c0), EC 1.17.4.1
   ADP + trdrd → H2O + dADP + trdox  (cytosol)
   Genes: ZPR_RS13950 or ZPR_RS13945

42. ATP:dAMP phosphotransferase (rxn01127_c0), EC 2.7.4.11, 2.7.4.3
   ATP + H+ + dAMP ⇌ ADP + dADP  (cytosol)
   Genes: ZPR_RS18470

43. ATP:dADP phosphotransferase (rxn00839_c0), EC 2.7.4.6
   ATP + dADP ⇌ ADP + dATP  (cytosol)
   Genes: ZPR_RS08020

44. ATP:sulfate adenylyltransferase (rxn00379_c0), EC 2.7.7.4
   ATP + Sulfate ⇌ PPi + APS  (cytosol)
   Genes: cysD [ZPR_RS02590] or cysN [ZPR_RS02595]

45. ATP:adenylylsulfate 3'-phosphotransferase (rxn00361_c0), EC 2.7.1.25
   ATP + APS ⇌ ADP + 3-phosphoadenylylsulfate + H+  (cytosol)
   Genes: cysC [ZPR_RS02585]

46. ATP:GTP 3'-diphosphotransferase (rxn00303_c0), EC 2.7.6.5
   ATP + GTP ⇌ AMP + 2 H+ + Guanosine 5'-triphosphate,3'-diphosphate  (cytosol)
   Genes: ZPR_RS07955

47. ATP diphosphate-lyase (cyclizing; 3',5'-cyclic-AMP-forming) (rxn00065_c0), EC 4.6.1.1
   ATP → PPi + H+ + cAMP  (cytosol)
   Genes: (ZPR_RS19425 and ZPR_RS11935 and ZPR_RS06845 and ZPR_RS01385) or (ZPR_RS19425 and ZPR_RS11935 and ZPR_RS06845 and ZPR_RS01385)

48. 2'-Deoxyguanosine 5'-diphosphate:oxidized-thioredoxin 2'-oxidoreductase (rxn05233_c0), EC 1.17.4.1
   GDP + trdrd → H2O + dGDP + trdox  (cytosol)
   Genes: ZPR_RS13950 or ZPR_RS13945

49. ATP:(d)GMP phosphotransferase (rxn01509_c0), EC 2.7.4.12, 2.7.4.8
   ATP + H+ + dGMP ⇌ ADP + dGDP  (cytosol)
   Genes: gmk [ZPR_RS01600]

50. ATP:dGDP phosphotransferase (rxn01353_c0), EC 2.7.4.6
   ATP + dGDP ⇌ ADP + dGTP  (cytosol)
   Genes: ZPR_RS08020

51. dGTP triphosphohydrolase (rxn01352_c0), EC 3.1.5.1
   H2O + dGTP ⇌ Deoxyguanosine + Triphosphate  (cytosol)
   Genes: ZPR_RS11230 and dgt [ZPR_RS01990]

52. ATP:deoxyguanosine 5'-phosphotransferase (rxn01444_c0), EC 2.7.1.113
   ATP + Deoxyguanosine ⇌ ADP + H+ + dGMP  (cytosol)
   Genes: folK [ZPR_RS17670] and ZPR_RS17665 and ZPR_RS17285

53. 2'-Deoxyguanosine 5'-monophosphate phosphohydrolase (rxn01445_c0), EC 3.1.3.5
   H2O + dGMP → Phosphate + Deoxyguanosine  (cytosol)
   Genes: ZPR_RS08600 and ZPR_RS08615 and ZPR_RS15410 and ZPR_RS15415

54. ATP:deoxyadenosine 5'-phosphotransferase (rxn01508_c0), EC 2.7.1.76
   ATP + Deoxyadenosine ⇌ ADP + H+ + dAMP  (cytosol)
   Genes: folK [ZPR_RS17670] and ZPR_RS17665 and ZPR_RS17285

55. 2'-Deoxyadenosine 5'-monophosphate phosphohydrolase (rxn01507_c0), EC 3.1.3.5
   H2O + dAMP → Phosphate + Deoxyadenosine  (cytosol)
   Genes: ZPR_RS08600 and ZPR_RS08615 and ZPR_RS15410 and ZPR_RS15415

Genes: hpt, ZPR_RS12800, ZPR_RS19810, purB, ZPR_RS14155, cysC, ZPR_RS07955, ZPR_RS07780, ZPR_RS18470, ade, ZPR_RS08600, ZPR_RS08615, ZPR_RS15410, ZPR_RS15415, purE, ZPR_RS18480, guaA, folK, ZPR_RS17665, ZPR_RS17285, ZPR_RS01315, ZPR_RS08020, ZPR_RS10555, ZPR_RS07945, ZPR_RS11230, dgt, gmk, ZPR_RS08715, purH, ZPR_RS12360, purD, ZPR_RS13950, ZPR_RS13945, cysD, cysN, ZPR_RS19425, ZPR_RS11935, ZPR_RS06845, ZPR_RS01385, ZPR_RS14965, guaB, purL, ZPR_RS09035, purN